reductive acetyl coenzyme A pathway I (homoacetogenic bacteria) in an organism or community that the file does not name
Subsystem of Rpom_0 (C-CoMP-STC/rpom-fba), a genome-scale metabolic model of an organism or community that the file does not name. It holds 3 reactions and 8 genes.
The model file names no subsystems; reactions are grouped by the subsystem or pathway that their identifiers have in BiGG, VMH, KEGG or MetaCyc, so a group may be only a fragment of its pathway.

- ATP + formate + a tetrahydrofolate <-> ADP + a 10-formyltetrahydrofolate + phosphate in the cytosol. Formate:tetrahydrofolate ligase (ADP-forming) (EC 6.3.4.3), encoded by x(366) or x(365).
- carbon monoxide + 2 an oxidized ferredoxin [iron-sulfur] cluster + H2O <-> CO2 + 2 H+ + 2 a reduced ferredoxin [iron-sulfur] cluster in the cytosol. carbon-monoxide dehydrogenase (ferredoxin) (EC 1.2.7.4), encoded by x(659) or x(658) or x(657) or x(656) or x(655).
- a 5,10-methylenetetrahydrofolate + 2 H+ + 2 a reduced ferredoxin [iron-sulfur] cluster -> a 5-methyltetrahydrofolate + 2 an oxidized ferredoxin [iron-sulfur] cluster in the cytosol. 5,10-methylenetetrahydrofolate reductase (EC 1.5.7.1), no gene assigned.

Genes: x, 659, 658, 657, 656, 655, 366, 365